# Biosynthesis of secondary metabolites - Thiomicrolovo sulfuroxydans (part 2 of 2)
KEGG pathway tsul01110
Organism: Thiomicrolovo sulfuroxydans (Prokaryotes > Bacteria > Campylobacterota > Thiomicrolovo)
Projected from a reference pathway through KEGG orthologs, so not all of it need apply to this organism.
Only part of this genome's gene assignments is listed here.

[Further reactions]
- Acyl-carrier protein + Malonyl-CoA <=> Malonyl-[acyl-carrier protein]. Malonyl-CoA + Acyl-carrier protein <=> CoA + Malonyl-[acyl-carrier protein] (R01626, EC 2.3.1.39). Catalysed by [acyl-carrier-protein] S-malonyltransferase: fabD (LOH54_04180).
- Acetyl-CoA + Oxaloacetate <=> Citrate. ATP + Citrate + CoA <=> ADP + Orthophosphate + Acetyl-CoA + Oxaloacetate (R00352, EC 2.3.3.8). Catalysed by ATP-citrate lyase alpha-subunit: LOH54_11085; ATP-citrate lyase beta-subunit: LOH54_11090.
- Acetyl-CoA <=> Malonyl-CoA. ATP + Acetyl-CoA + HCO3- <=> ADP + Orthophosphate + Malonyl-CoA (R00742, EC 6.4.1.2). Catalysed by acetyl-CoA carboxylase, biotin carboxylase subunit: LOH54_12340; acetyl-CoA carboxylase carboxyl transferase subunit alpha: accA (LOH54_02315); acetyl-CoA carboxylase carboxyl transferase subunit beta: accD (LOH54_05670); acetyl-CoA carboxylase biotin carboxyl carrier protein: accB (LOH54_12335).
- Acetate <=> Acetyl-CoA. ATP + Acetate + CoA <=> AMP + Diphosphate + Acetyl-CoA (R00235, EC 6.2.1.1). Catalysed by acetyl-CoA synthetase: acs (LOH54_09500).
- Malonyl-CoA <=> Dodecanoyl-[acyl-carrier protein]. Malonyl-CoA + Acetyl-CoA <=> Dodecanoyl-[acyl-carrier protein] (R11671). Catalysed by 3-oxoacyl-[acyl-carrier protein] reductase: fabG (LOH54_02300), LOH54_02750; enoyl-[acyl-carrier protein] reductase I: fabI (LOH54_02950); [acyl-carrier-protein] S-malonyltransferase: fabD.
- L-Aspartate <=> Oxaloacetate. L-Aspartate + 2-Oxoglutarate <=> Oxaloacetate + L-Glutamate (R00355, EC 2.6.1.1). Catalysed by aspartate aminotransferase: LOH54_05175.
- Oxaloacetate <=> Phosphoenolpyruvate. ATP + Oxaloacetate <=> ADP + Phosphoenolpyruvate + CO2 (R00341, EC 4.1.1.49). Catalysed by phosphoenolpyruvate carboxykinase (ATP): pckA (LOH54_03090).
- Pyruvate <=> Phosphoenolpyruvate. ATP + Pyruvate + H2O <=> AMP + Phosphoenolpyruvate + Orthophosphate (R00199, EC 2.7.9.2). Catalysed by pyruvate, water dikinase: ppsA (LOH54_01610).
- Pyruvate <=> Phosphoenolpyruvate. ATP + Pyruvate <=> ADP + Phosphoenolpyruvate (R00200, EC 2.7.1.40). Catalysed by pyruvate kinase: pyk (LOH54_00050), LOH54_09045.
- Pyruvate <=> Acetyl-CoA. 2 Reduced ferredoxin + Acetyl-CoA + CO2 + 2 H+ <=> 2 Oxidized ferredoxin + Pyruvate + CoA (R01196, EC 1.2.7.1, 1.2.7.11). Catalysed by pyruvate ferredoxin oxidoreductase alpha subunit: LOH54_01005; pyruvate ferredoxin oxidoreductase beta subunit: LOH54_01010; pyruvate ferredoxin oxidoreductase delta subunit: LOH54_01000; pyruvate ferredoxin oxidoreductase gamma subunit: LOH54_00995; 2-oxoglutarate/2-oxoacid ferredoxin oxidoreductase subunit alpha: LOH54_06710, LOH54_09335; 2-oxoglutarate/2-oxoacid ferredoxin oxidoreductase subunit beta: LOH54_06705, LOH54_09330; pyruvate-ferredoxin/flavodoxin oxidoreductase: nifJ (LOH54_10445).
- 4-Coumarate <=> 4-Hydroxystyrene. 4-Coumarate <=> 4-Hydroxystyrene + CO2 (R02952, EC 4.1.1.102). Catalysed by flavin prenyltransferase: LOH54_05210.
- L-Tyrosine <=> 3-(4-Hydroxyphenyl)pyruvate. L-Tyrosine + 2-Oxoglutarate <=> 3-(4-Hydroxyphenyl)pyruvate + L-Glutamate (R00734, EC 2.6.1.1, 2.6.1.9). Catalysed by aspartate aminotransferase: LOH54_05175; histidinol-phosphate aminotransferase: hisC.
- Dimethylallyl diphosphate <=> tRNA containing 6-isopentenyladenosine. Dimethylallyl diphosphate + tRNA adenine <=> Diphosphate + tRNA containing 6-isopentenyladenosine (R01122, EC 2.5.1.75). Catalysed by tRNA dimethylallyltransferase: miaA (LOH54_11295).
- Dimethylallyl diphosphate <=> 1-Hydroxy-2-methyl-2-butenyl 4-diphosphate. Dimethylallyl diphosphate + 2 Oxidized ferredoxin + H2O <=> 1-Hydroxy-2-methyl-2-butenyl 4-diphosphate + 2 Reduced ferredoxin + 2 H+ (R08210, EC 1.17.7.4). Catalysed by 4-hydroxy-3-methylbut-2-en-1-yl diphosphate reductase: LOH54_04830.
- Chorismate <=> 3-[(1-Carboxyvinyl)oxy]benzoate. Chorismate <=> 3-[(1-Carboxyvinyl)oxy]benzoate + H2O (R10666, EC 4.2.1.151). Catalysed by chorismate dehydratase: LOH54_12395.
- 3-[(1-Carboxyvinyl)oxy]benzoate <=> 6-Amino-6-deoxyfutalosine. S-Adenosyl-L-methionine + 3-[(1-Carboxyvinyl)oxy]benzoate + H2O <=> 6-Amino-6-deoxyfutalosine + L-Methionine + HCO3- (R10667, EC 2.5.1.120). Catalysed by aminodeoxyfutalosine synthase: mqnE (LOH54_11105).
- 6-Amino-6-deoxyfutalosine <=> Dehypoxanthine futalosine. 6-Amino-6-deoxyfutalosine + H2O <=> Dehypoxanthine futalosine + Adenine (R10668, EC 3.2.2.30). Catalysed by adenosylhomocysteine/aminodeoxyfutalosine nucleosidase: LOH54_04200.
- Dehypoxanthine futalosine <=> Cyclic dehypoxanthine futalosine. Dehypoxanthine futalosine + S-Adenosyl-L-methionine <=> Cyclic dehypoxanthine futalosine + 5'-Deoxyadenosine + L-Methionine (R08588, EC 1.21.98.1). Catalysed by cyclic dehypoxanthinyl futalosine synthase: LOH54_10605.
- Cyclic dehypoxanthine futalosine <=> 1,4-Dihydroxy-6-naphthoate. Cyclic dehypoxanthine futalosine <=> 1,4-Dihydroxy-6-naphthoate + Glycerone (R08589, EC 4.1.99.29). Catalysed by 5,8-dihydroxy-2-naphthoate synthase: LOH54_00870.
- 6-Amino-6-deoxyfutalosine <=> Futalosine. 6-Amino-6-deoxyfutalosine + H2O <=> Futalosine + Ammonia (R10695, EC 3.5.4.40). Catalysed by aminodeoxyfutalosine deaminase: LOH54_05225.
- Isochorismate <=> Salicylate. Isochorismate <=> Salicylate + Pyruvate (R06602, EC 4.2.99.21). Catalysed by isochorismate pyruvate lyase: LOH54_07105.
- (S)-2-Acetolactate <=> (R)-Acetoin. (S)-2-Acetolactate <=> (R)-Acetoin + CO2 (R02948, EC 4.1.1.5). Catalysed by acetolactate decarboxylase: budA (LOH54_07805).
- 2-Oxoglutarate <=> Succinyl-CoA. 2 Reduced ferredoxin + Succinyl-CoA + CO2 + 2 H+ <=> 2 Oxidized ferredoxin + 2-Oxoglutarate + CoA (R01197, EC 1.2.7.11, 1.2.7.3). Catalysed by 2-oxoglutarate/2-oxoacid ferredoxin oxidoreductase subunit alpha: LOH54_06710, LOH54_09335; 2-oxoglutarate/2-oxoacid ferredoxin oxidoreductase subunit beta: LOH54_06705, LOH54_09330; 2-oxoglutarate ferredoxin oxidoreductase subunit delta: LOH54_06715; 2-oxoglutarate ferredoxin oxidoreductase subunit gamma: LOH54_06700.
- L-Glutamate <=> 2-Oxoglutarate. 2 L-Glutamate + NADP+ <=> L-Glutamine + 2-Oxoglutarate + NADPH + H+ (R00114, EC 1.4.1.13). Catalysed by glutamate synthase (NADPH) large chain: gltB (LOH54_05660); glutamate synthase (NADPH) small chain: LOH54_05665.
- L-Glutamate <=> L-Glutamyl 5-phosphate. ATP + L-Glutamate <=> ADP + L-Glutamyl 5-phosphate (R00239, EC 2.7.2.11). Catalysed by glutamate 5-kinase: proB (LOH54_00120), proB (LOH54_02265), proB (LOH54_04080).
- L-Glutamate <=> N-Acetyl-L-glutamate. Acetyl-CoA + L-Glutamate <=> CoA + N-Acetyl-L-glutamate (R00259, EC 2.3.1.1). Catalysed by amino-acid N-acetyltransferase: LOH54_06545; glutamate N-acetyltransferase / amino-acid N-acetyltransferase: argJ (LOH54_02345).
- N-Acetyl-L-glutamate <=> N-Acetyl-L-glutamate 5-phosphate. ATP + N-Acetyl-L-glutamate <=> ADP + N-Acetyl-L-glutamate 5-phosphate (R02649, EC 2.7.2.8). Catalysed by acetylglutamate kinase: argB (LOH54_07305).
- Uroporphyrinogen I <=> Coproporphyrinogen I. Uroporphyrinogen I <=> Coproporphyrinogen I + 4 CO2 (R04972, EC 4.1.1.37). Catalysed by uroporphyrinogen decarboxylase: hemE.
- Heme <=> Heme O. Heme + H2O + trans,trans-Farnesyl diphosphate <=> Heme O + Diphosphate (R07411, EC 2.5.1.141). Catalysed by heme o synthase: LOH54_01805.
- Heme <=> Biliverdin-IX-delta. Heme + 3 Reduced acceptor + 3 Oxygen <=> Biliverdin-IX-delta + CO + Fe2+ + 3 Acceptor + 3 H2O (R11816, EC 1.14.99.58). Catalysed by heme oxygenase (biliverdin-IX-beta and delta-forming): LOH54_06880.
- 3-Phospho-D-glycerate <=> 3-Phospho-D-glyceroyl phosphate. ATP + 3-Phospho-D-glycerate <=> ADP + 3-Phospho-D-glyceroyl phosphate (R01512, EC 2.7.2.3). Catalysed by phosphoglycerate kinase: LOH54_02940.
- 3-Phospho-D-glycerate <=> 3-Phosphonooxypyruvate. 3-Phospho-D-glycerate + NAD+ <=> 3-Phosphonooxypyruvate + NADH + H+ (R01513, EC 1.1.1.95). Catalysed by D-3-phosphoglycerate dehydrogenase / 2-oxoglutarate reductase: serA (LOH54_04840).
- L-Serine <=> Pyruvate. L-Serine <=> Pyruvate + Ammonia (R00220, EC 4.3.1.19). Catalysed by threonine dehydratase: ilvA (LOH54_05145).
- L-Serine <=> O-Phospho-L-serine. O-Phospho-L-serine + H2O <=> L-Serine + Orthophosphate (R00582, EC 3.1.3.3). Catalysed by phosphoserine phosphatase: serB (LOH54_03345).
- L-Cystathionine <=> L-Homocysteine. L-Cystathionine + H2O <=> L-Homocysteine + Ammonia + Pyruvate (R01286, EC 4.4.1.13). Catalysed by cysteine-S-conjugate beta-lyase: LOH54_10750.
- L-Homocysteine <=> L-Methionine. 5-Methyltetrahydrofolate + L-Homocysteine <=> Tetrahydrofolate + L-Methionine (R00946, EC 2.1.1.13). Catalysed by 5-methyltetrahydrofolate--homocysteine methyltransferase: metH (LOH54_00895).
- 2-(2'-Methylthio)ethylmalic acid <=> 3-(2'-Methylthio)ethylmalic acid (R08620, EC 4.2.1.170). Catalysed by 3-isopropylmalate/(R)-2-methylmalate dehydratase large subunit: LOH54_12485.
- 2-Oxo-5-methylthiopentanoic acid <=> Homomethionine. 2-Oxo-5-methylthiopentanoic acid + L-Amino acid <=> Homomethionine + 2-Oxo acid (R08622, EC 2.6.1.-). Catalysed by branched-chain amino acid aminotransferase: LOH54_11690.
- L-Homocysteine <=> L-Methionine. 5-Methyltetrahydropteroyltri-L-glutamate + L-Homocysteine <=> Tetrahydropteroyltri-L-glutamate + L-Methionine (R04405, EC 2.1.1.14). Catalysed by 5-methyltetrahydropteroyltriglutamate--homocysteine methyltransferase: metE (LOH54_07200).
- D-Glycerate <=> 2-Phospho-D-glycerate. D-Glycerate + ATP <=> 2-Phospho-D-glycerate + ADP (R08572, EC 2.7.1.165). Catalysed by glycerate 2-kinase: LOH54_07980.
- 2-Phospho-D-glycerate <=> Phosphoenolpyruvate. 2-Phospho-D-glycerate <=> Phosphoenolpyruvate + H2O (R00658, EC 4.2.1.11). Catalysed by enolase 1/2/3: eno (LOH54_00880).
- 2-Phospho-D-glycerate <=> 3-Phospho-D-glycerate (R01518, EC 5.4.2.12). Catalysed by 2,3-bisphosphoglycerate-independent phosphoglycerate mutase: gpmI (LOH54_02295).
- Ammonia <=> L-Glutamine. L-Glutamine + H2O <=> L-Glutamate + Ammonia (R00256, EC 3.5.1.2, 6.3.5.5). Catalysed by glutaminase: LOH54_08020; carbamoyl-phosphate synthase large subunit: carB; carbamoyl-phosphate synthase small subunit: carA; phosphoribosylformylglycinamidine synthase subunit PurQ / glutaminase: purQ (LOH54_08670).
- L-Proline <=> (S)-1-Pyrroline-5-carboxylate. L-Proline + NAD+ <=> (S)-1-Pyrroline-5-carboxylate + NADH + H+ (R01248, EC 1.5.1.2). Catalysed by pyrroline-5-carboxylate reductase: LOH54_10565.
- L-Proline <=> (S)-1-Pyrroline-5-carboxylate. L-Proline + NADP+ <=> (S)-1-Pyrroline-5-carboxylate + NADPH + H+ (R01251, EC 1.5.1.2). Catalysed by pyrroline-5-carboxylate reductase: LOH54_10565.
- L-Proline <=> (S)-1-Pyrroline-5-carboxylate. L-Proline + Quinone <=> (S)-1-Pyrroline-5-carboxylate + Hydroquinone (R01253, EC 1.5.5.2). Catalysed by RHH-type transcriptional regulator, proline utilization regulon repressor / proline dehydrogenase / delta 1-pyrroline-5-carboxylate dehydrogenase: LOH54_02275.
- CDP-diacylglycerol <=> Phosphatidylserine. CDP-diacylglycerol + L-Serine <=> CMP + Phosphatidylserine (R01800, EC 2.7.8.8). Catalysed by CDP-diacylglycerol---serine O-phosphatidyltransferase: pssA (LOH54_10240), LOH54_10840.
- Phosphatidylserine <=> Phosphatidylethanolamine. Phosphatidylserine <=> Phosphatidylethanolamine + CO2 (R02055, EC 4.1.1.65). Catalysed by phosphatidylserine decarboxylase: LOH54_06280, LOH54_10245.
- Phosphatidate <=> CDP-diacylglycerol. CTP + Phosphatidate <=> Diphosphate + CDP-diacylglycerol (R01799, EC 2.7.7.41). Catalysed by phosphatidate cytidylyltransferase: LOH54_00830.
- Phosphatidate <=> 1-Acyl-sn-glycerol 3-phosphate. Phosphatidate + CoA <=> 1-Acyl-sn-glycerol 3-phosphate + Acyl-CoA (R02241, EC 2.3.1.51). Catalysed by 1-acyl-sn-glycerol-3-phosphate acyltransferase: LOH54_08680, LOH54_12160.
- 1,2-Diacyl-sn-glycerol <=> Phosphatidate. ATP + 1,2-Diacyl-sn-glycerol <=> ADP + Phosphatidate (R02240, EC 2.7.1.107). Catalysed by diacylglycerol kinase (ATP): LOH54_01595, LOH54_05990.
- Phosphatidylcholine <=> (9Z,12Z,15Z)-Octadecatrienoic acid. Phosphatidylcholine + H2O <=> 1-Acyl-sn-glycero-3-phosphocholine + (9Z,12Z,15Z)-Octadecatrienoic acid (R07859, EC 3.1.1.4). Catalysed by phospholipase A1/A2: LOH54_02020.
- Phosphatidylcholine <=> (9Z,12Z,15Z)-Octadecatrienoic acid. Phosphatidylcholine + H2O <=> 2-Acyl-sn-glycero-3-phosphocholine + (9Z,12Z,15Z)-Octadecatrienoic acid (R07860, EC 3.1.1.32). Catalysed by phospholipase A1/A2: LOH54_02020.
- ADP <=> ATP. ATP + NDP <=> ADP + Nucleoside triphosphate (R00331, EC 2.7.4.6). Catalysed by nucleoside-diphosphate kinase: ndk (LOH54_03300).
- L-Glutamate 5-semialdehyde <=> L-Glutamyl 5-phosphate. L-Glutamate 5-semialdehyde + Orthophosphate + NADP+ <=> L-Glutamyl 5-phosphate + NADPH + H+ (R03313, EC 1.2.1.41). Catalysed by glutamate-5-semialdehyde dehydrogenase: LOH54_08745.
- N-Acetyl-L-glutamate 5-semialdehyde <=> N-Acetyl-L-glutamate 5-phosphate. N-Acetyl-L-glutamate 5-semialdehyde + Orthophosphate + NADP+ <=> N-Acetyl-L-glutamate 5-phosphate + NADPH + H+ (R03443, EC 1.2.1.38). Catalysed by N-acetyl-gamma-glutamyl-phosphate reductase: argC (LOH54_10780).
- S-Adenosylmethioninamine + Putrescine <=> Spermidine. S-Adenosylmethioninamine + Putrescine <=> 5'-Methylthioadenosine + Spermidine (R01920, EC 2.5.1.16). Catalysed by spermidine synthase: LOH54_01270.
- sn-Glycerol 3-phosphate <=> Glycerone phosphate. sn-Glycerol 3-phosphate + NAD+ <=> Glycerone phosphate + NADH + H+ (R00842, EC 1.1.1.94). Catalysed by glycerol-3-phosphate dehydrogenase (NAD(P)+): LOH54_04610.
- sn-Glycerol 3-phosphate <=> Glycerone phosphate. sn-Glycerol 3-phosphate + NADP+ <=> Glycerone phosphate + NADPH + H+ (R00844, EC 1.1.1.94). Catalysed by glycerol-3-phosphate dehydrogenase (NAD(P)+): LOH54_04610.
- sn-Glycerol 3-phosphate <=> 1-Acyl-sn-glycerol 3-phosphate. Acyl phosphate + sn-Glycerol 3-phosphate <=> 1-Acyl-sn-glycerol 3-phosphate + Orthophosphate (R12241, EC 2.3.1.275). Catalysed by acyl phosphate:glycerol-3-phosphate acyltransferase: plsY (LOH54_09755).
- D-Ribulose 5-phosphate <=> D-Xylulose 5-phosphate (R01529, EC 5.1.3.1). Catalysed by ribulose-phosphate 3-epimerase: rpe (LOH54_02330).
- 2-Polyprenyl-6-methoxy-1,4-benzoquinone <=> 2-Polyprenyl-3-methyl-6-methoxy-1,4-benzoquinone. 2-Polyprenyl-6-methoxy-1,4-benzoquinone + S-Adenosyl-L-methionine <=> 2-Polyprenyl-3-methyl-6-methoxy-1,4-benzoquinone + S-Adenosyl-L-homocysteine (R08774). Catalysed by demethylmenaquinone methyltransferase / 2-methoxy-6-polyprenyl-1,4-benzoquinol methylase: ubiE.
- D-Fructose 6-phosphate <=> D-Fructose 1,6-bisphosphate. ATP + D-Fructose 6-phosphate <=> ADP + D-Fructose 1,6-bisphosphate (R00756, EC 2.7.1.11). Catalysed by 6-phosphofructokinase 1: LOH54_10450.
- D-Fructose 1,6-bisphosphate <=> Glycerone phosphate + D-Glyceraldehyde 3-phosphate (R01068, EC 4.1.2.13). Catalysed by fructose-bisphosphate aldolase, class II: fbaA (LOH54_07385).
- D-Glyceraldehyde 3-phosphate <=> Glycerone phosphate (R01015, EC 5.3.1.1). Catalysed by triosephosphate isomerase (TIM): LOH54_02945.
- D-Glyceraldehyde 3-phosphate <=> 3-Phospho-D-glyceroyl phosphate. D-Glyceraldehyde 3-phosphate + Orthophosphate + NAD+ <=> 3-Phospho-D-glyceroyl phosphate + NADH + H+ (R01061, EC 1.2.1.12). Catalysed by glyceraldehyde 3-phosphate dehydrogenase (phosphorylating): gap (LOH54_10460).
- D-Glyceraldehyde 3-phosphate + D-Fructose 6-phosphate <=> D-Erythrose 4-phosphate + D-Xylulose 5-phosphate. D-Fructose 6-phosphate + D-Glyceraldehyde 3-phosphate <=> D-Erythrose 4-phosphate + D-Xylulose 5-phosphate (R01067, EC 2.2.1.1). Catalysed by transketolase: tkt (LOH54_11810).
- D-Glyceraldehyde 3-phosphate + Sedoheptulose 7-phosphate <=> D-Xylulose 5-phosphate + D-Ribose 5-phosphate. Sedoheptulose 7-phosphate + D-Glyceraldehyde 3-phosphate <=> D-Ribose 5-phosphate + D-Xylulose 5-phosphate (R01641, EC 2.2.1.1). Catalysed by transketolase: tkt.
- D-Ribose 5-phosphate <=> 5-Phospho-alpha-D-ribose 1-diphosphate. ATP + D-Ribose 5-phosphate <=> AMP + 5-Phospho-alpha-D-ribose 1-diphosphate (R01049, EC 2.7.6.1). Catalysed by ribose-phosphate pyrophosphokinase: LOH54_08800.
- D-Ribose 5-phosphate <=> D-Ribulose 5-phosphate (R01056, EC 5.3.1.6). Catalysed by ribose 5-phosphate isomerase B: rpiB (LOH54_06335).
- D-Glyceraldehyde 3-phosphate + Sedoheptulose 7-phosphate <=> D-Erythrose 4-phosphate + D-Fructose 6-phosphate. Sedoheptulose 7-phosphate + D-Glyceraldehyde 3-phosphate <=> D-Erythrose 4-phosphate + D-Fructose 6-phosphate (R08575, EC 2.2.1.2). Catalysed by transaldolase: LOH54_10985.
- D-Fructose 6-phosphate <=> D-Fructose 1,6-bisphosphate. D-Fructose 1,6-bisphosphate + H2O <=> D-Fructose 6-phosphate + Orthophosphate (R00762, EC 3.1.3.11). Catalysed by fructose-1,6-bisphosphatase I: LOH54_06630.
- Indole <=> L-Tryptophan. L-Serine + Indole <=> L-Tryptophan + H2O (R00674, EC 4.2.1.20). Catalysed by tryptophan synthase alpha chain: trpA; tryptophan synthase beta chain: trpB.
- Urea <=> Urea-1-carboxylate. ATP + Urea + HCO3- <=> ADP + Orthophosphate + Urea-1-carboxylate (R00774, EC 6.3.4.6). Catalysed by urea/guanidine carboxylase: uca (LOH54_06130).
- Urea-1-carboxylate <=> CO2. Urea-1-carboxylate + H2O <=> 2 CO2 + 2 Ammonia (R00005, EC 3.5.1.54). Catalysed by allophanate hydrolase: atzF (LOH54_06145).
- L-Arginine <=> Agmatine. L-Arginine <=> Agmatine + CO2 (R00566, EC 4.1.1.19). Catalysed by arginine decarboxylase: speA (LOH54_05190).
- Agmatine <=> N-Carbamoylputrescine. Agmatine + H2O <=> N-Carbamoylputrescine + Ammonia (R01416, EC 3.5.3.12). Catalysed by agmatine deiminase: LOH54_03185.
- Agmatine <=> N1-[(S)-3-amino-3-carboxypropyl]agmatine. N1-[(S)-3-amino-3-carboxypropyl]agmatine + NADP+ + H2O <=> Agmatine + L-Aspartate 4-semialdehyde + NADPH + H+ (R13291, EC 1.5.1.55). Catalysed by carboxyaminopropylagmatine dehydrogenase: LOH54_06055.
- N1-[(S)-3-amino-3-carboxypropyl]agmatine <=> N1-(3-Aminopropyl)agmatine. N1-[(S)-3-amino-3-carboxypropyl]agmatine <=> N1-(3-Aminopropyl)agmatine + CO2 (R13284, EC 4.1.1.127). Catalysed by carboxyaminopropylagmatine decarboxylase: nspC (LOH54_06065).
- Prephenate <=> 3-(4-Hydroxyphenyl)pyruvate. Prephenate + NAD+ <=> 3-(4-Hydroxyphenyl)pyruvate + CO2 + NADH + H+ (R01728, EC 1.3.1.12). Catalysed by prephenate dehydrogenase: LOH54_09790.
- Isocitrate <=> Oxalosuccinate. Isocitrate + NADP+ <=> Oxalosuccinate + NADPH + H+ (R01899, EC 1.1.1.42). Catalysed by isocitrate dehydrogenase: LOH54_06745.
- Oxalosuccinate <=> 2-Oxoglutarate. Oxalosuccinate <=> 2-Oxoglutarate + CO2 (R00268, EC 1.1.1.42). Catalysed by isocitrate dehydrogenase: LOH54_06745.
- (S)-Malate <=> Fumarate. (S)-Malate <=> Fumarate + H2O (R01082, EC 4.2.1.2). Catalysed by fumarate hydratase, class II: fumC (LOH54_06735).
- D-Glucose 1-phosphate <=> alpha-D-Glucose 6-phosphate (R00959, EC 5.4.2.2). Catalysed by phosphoglucomutase: pgm (LOH54_00165); phosphomannomutase / phosphoglucomutase: LOH54_11480.
- alpha-D-Glucose 6-phosphate <=> beta-D-Glucose 6-phosphate (R02739, EC 5.1.3.15, 5.3.1.9). Catalysed by glucose-6-phosphate 1-epimerase: LOH54_08930; glucose-6-phosphate isomerase: LOH54_06915.
- beta-D-Glucose 6-phosphate <=> D-Glucono-1,5-lactone 6-phosphate. beta-D-Glucose 6-phosphate + NADP+ <=> D-Glucono-1,5-lactone 6-phosphate + NADPH + H+ (R02736, EC 1.1.1.363, 1.1.1.49). Catalysed by glucose-6-phosphate 1-dehydrogenase: zwf (LOH54_00055).
- D-Glucono-1,5-lactone 6-phosphate <=> 6-Phospho-D-gluconate. D-Glucono-1,5-lactone 6-phosphate + H2O <=> 6-Phospho-D-gluconate (R02035, EC 3.1.1.31). Catalysed by 6-phosphogluconolactonase: pgl (LOH54_00060); 6-phosphogluconolactonase: LOH54_08880.
- beta-D-Glucose 6-phosphate <=> D-Glucono-1,5-lactone 6-phosphate. beta-D-Glucose 6-phosphate + NAD+ <=> D-Glucono-1,5-lactone 6-phosphate + NADH + H+ (R10907, EC 1.1.1.363). Catalysed by glucose-6-phosphate 1-dehydrogenase: zwf.
- alpha-D-Glucose 6-phosphate <=> beta-D-Fructose 6-phosphate (R02740, EC 5.3.1.9). Catalysed by glucose-6-phosphate isomerase: LOH54_06915.
- alpha-D-Glucose 6-phosphate <=> D-Fructose 6-phosphate (R13199, EC 5.3.1.9). Catalysed by glucose-6-phosphate isomerase: LOH54_06915.
- D-Glucose 1-phosphate <=> D-Glucose 6-phosphate (R08639, EC 5.4.2.2). Catalysed by phosphoglucomutase: pgm; phosphomannomutase / phosphoglucomutase: LOH54_11480.
- D-Glucose 6-phosphate <=> D-Glucose. ATP + D-Glucose <=> ADP + D-Glucose 6-phosphate (R00299, EC 2.7.1.2). Catalysed by glucokinase: glk (LOH54_03810).
- D-Glucose 6-phosphate <=> D-Fructose 6-phosphate (R00771, EC 5.3.1.9). Catalysed by glucose-6-phosphate isomerase: LOH54_06915.
- 1D-myo-Inositol 3-phosphate <=> myo-Inositol. 1D-myo-Inositol 3-phosphate + H2O <=> myo-Inositol + Orthophosphate (R01187, EC 3.1.3.25). Catalysed by myo-inositol-1(or 4)-monophosphatase: LOH54_00160.
- Starch <=> D-Glucose 1-phosphate. Starch + Orthophosphate <=> Amylose + D-Glucose 1-phosphate (R02111, EC 2.4.1.1). Catalysed by glycogen phosphorylase: glgP (LOH54_06910); 4-alpha-glucanotransferase: malQ (LOH54_02625).
- L-Homoserine <=> O-Succinyl-L-homoserine. Succinyl-CoA + L-Homoserine <=> CoA + O-Succinyl-L-homoserine (R01777, EC 2.3.1.46). Catalysed by homoserine O-acetyltransferase/O-succinyltransferase: LOH54_08835.
- Succinate <=> Fumarate. Succinate + NAD+ <=> Fumarate + NADH + H+ (R00402, EC 1.3.1.6). Catalysed by NADH-dependent fumarate reductase subunit A: LOH54_07570.
- Succinate <=> Succinyl-CoA. ATP + Succinate + CoA <=> ADP + Orthophosphate + Succinyl-CoA (R00405, EC 6.2.1.5). Catalysed by succinyl-CoA synthetase alpha subunit: sucD (LOH54_06725); succinyl-CoA synthetase beta subunit: sucC (LOH54_06730).
- Succinate <=> Fumarate. Quinone + Succinate <=> Hydroquinone + Fumarate (R02164, EC 1.3.5.1). Catalysed by succinate dehydrogenase flavoprotein subunit: LOH54_00605, sdhA (LOH54_06260); succinate dehydrogenase iron-sulfur subunit: sdhB (LOH54_06255).
- L-Threonine <=> 2-Oxobutanoate. L-Threonine <=> 2-Oxobutanoate + Ammonia (R00996, EC 4.3.1.19). Catalysed by threonine dehydratase: ilvA.
- Fe-coproporphyrin III <=> Coproporphyrin III. Fe-coproporphyrin III + 2 H+ <=> Coproporphyrin III + Fe2+ (R11329, EC 4.99.1.9). Catalysed by protoporphyrin/coproporphyrin ferrochelatase: hemH.
- Aminofructose 6-phosphate <=> Iminoerythrose 4-phosphate. Aminofructose 6-phosphate + D-Ribose 5-phosphate <=> Iminoerythrose 4-phosphate + Sedoheptulose 7-phosphate (R06590, EC 2.2.1.1). Catalysed by transketolase: tkt.
- AMP <=> ADP. ATP + AMP <=> 2 ADP (R00127, EC 2.7.4.3). Catalysed by adenylate kinase: adk (LOH54_06475), LOH54_06480.
- IMP <=> 1-(5'-Phosphoribosyl)-5-formamido-4-imidazolecarboxamide. IMP + H2O <=> 1-(5'-Phosphoribosyl)-5-formamido-4-imidazolecarboxamide (R01127, EC 3.5.4.10). Catalysed by phosphoribosylaminoimidazolecarboxamide formyltransferase / IMP cyclohydrolase: purH (LOH54_10325).
- IMP <=> Xanthosine 5'-phosphate. IMP + NAD+ + H2O <=> Xanthosine 5'-phosphate + NADH + H+ (R01130, EC 1.1.1.205). Catalysed by IMP dehydrogenase: guaB (LOH54_08845).
- Xanthosine 5'-phosphate <=> Xanthine. Xanthosine 5'-phosphate + Diphosphate <=> Xanthine + 5-Phospho-alpha-D-ribose 1-diphosphate (R02142, EC 2.4.2.22). Catalysed by xanthine phosphoribosyltransferase: LOH54_10640.
- Xanthosine 5'-phosphate <=> Xanthosine. Xanthosine 5'-phosphate + H2O <=> Xanthosine + Orthophosphate (R02719, EC 3.1.3.5). Catalysed by 5'-nucleotidase: LOH54_07380; 5'/3'-nucleotidase: surE (LOH54_10810).
- Xanthosine <=> Xanthine. Xanthosine + Orthophosphate <=> Xanthine + alpha-D-Ribose 1-phosphate (R02297, EC 2.4.2.1). Catalysed by purine/pyrimidine-nucleoside phosphorylase: LOH54_08410.
- L-Asparagine <=> L-Aspartate. L-Asparagine + H2O <=> L-Aspartate + Ammonia (R00485, EC 3.5.1.1). Catalysed by L-asparaginase: LOH54_02880.
- Sulfate <=> Adenylyl sulfate. ATP + Sulfate <=> Diphosphate + Adenylyl sulfate (R00529, EC 2.7.7.4). Catalysed by sulfate adenylyltransferase subunit 1: cysN (LOH54_11560), cysN (LOH54_12750); sulfate adenylyltransferase subunit 2: cysD (LOH54_11565), cysD (LOH54_12755); sulfate adenylyltransferase: LOH54_10050.
- L-Asparagine <=> L-Aspartate. ATP + L-Aspartate + L-Glutamine + H2O <=> AMP + Diphosphate + L-Asparagine + L-Glutamate (R00578, EC 6.3.5.4). Catalysed by asparagine synthase (glutamine-hydrolysing): asnB (LOH54_12290).
- Ethanol <=> Acetaldehyde. Ethanol + NADP+ <=> Acetaldehyde + NADPH + H+ (R00746, EC 1.1.1.2). Catalysed by alcohol dehydrogenase (NADP+): LOH54_02780.
- 5-Phosphoribosylamine <=> 5-Phospho-alpha-D-ribose 1-diphosphate. 5-Phosphoribosylamine + Diphosphate + L-Glutamate <=> L-Glutamine + 5-Phospho-alpha-D-ribose 1-diphosphate + H2O (R01072, EC 2.4.2.14). Catalysed by amidophosphoribosyltransferase: purF (LOH54_11710).
- L-Leucine <=> 4-Methyl-2-oxopentanoate. L-Leucine + 2-Oxoglutarate <=> 4-Methyl-2-oxopentanoate + L-Glutamate (R01090, EC 2.6.1.42). Catalysed by branched-chain amino acid aminotransferase: LOH54_11690.
- beta-D-Glucose <=> beta-D-Glucose 6-phosphate. ATP + beta-D-Glucose <=> ADP + beta-D-Glucose 6-phosphate (R01600, EC 2.7.1.2). Catalysed by glucokinase: glk.
- Apo-[acyl-carrier protein] <=> Acyl-carrier protein. CoA + Apo-[acyl-carrier protein] <=> Adenosine 3',5'-bisphosphate + Acyl-carrier protein (R01625, EC 2.7.8.7). Catalysed by holo-[acyl-carrier protein] synthase: acpS (LOH54_03860).
- alpha-D-Glucose <=> alpha-D-Glucose 6-phosphate. ATP + alpha-D-Glucose <=> ADP + alpha-D-Glucose 6-phosphate (R01786, EC 2.7.1.2). Catalysed by glucokinase: glk.
- N-Acetylornithine <=> N-Acetyl-L-glutamate 5-semialdehyde. N-Acetylornithine + 2-Oxoglutarate <=> N-Acetyl-L-glutamate 5-semialdehyde + L-Glutamate (R02283, EC 2.6.1.11). Catalysed by acetylornithine/N-succinyldiaminopimelate aminotransferase: LOH54_03825.
- 5-Phosphoribosylamine <=> 5'-Phosphoribosylglycinamide. ATP + 5-Phosphoribosylamine + Glycine <=> ADP + Orthophosphate + 5'-Phosphoribosylglycinamide (R04144, EC 6.3.4.13). Catalysed by phosphoribosylamine---glycine ligase: purD (LOH54_10685).
- 5'-Phosphoribosylglycinamide <=> 5'-Phosphoribosyl-N-formylglycinamide. 10-Formyltetrahydrofolate + 5'-Phosphoribosylglycinamide <=> Tetrahydrofolate + 5'-Phosphoribosyl-N-formylglycinamide (R04325, EC 2.1.2.2). Catalysed by phosphoribosylglycinamide formyltransferase 1: purN (LOH54_00670).
- 5'-Phosphoribosyl-N-formylglycinamide <=> 2-(Formamido)-N1-(5'-phosphoribosyl)acetamidine. ATP + 5'-Phosphoribosyl-N-formylglycinamide + L-Glutamine + H2O <=> ADP + Orthophosphate + 2-(Formamido)-N1-(5'-phosphoribosyl)acetamidine + L-Glutamate (R04463, EC 6.3.5.3). Catalysed by phosphoribosylformylglycinamidine synthase subunit PurS: purS (LOH54_08665); phosphoribosylformylglycinamidine synthase subunit PurQ / glutaminase: purQ; phosphoribosylformylglycinamidine synthase subunit PurL: purL (LOH54_03400).
- 2-(Formamido)-N1-(5'-phosphoribosyl)acetamidine <=> Aminoimidazole ribotide. ATP + 2-(Formamido)-N1-(5'-phosphoribosyl)acetamidine <=> ADP + Orthophosphate + Aminoimidazole ribotide (R04208, EC 6.3.3.1). Catalysed by phosphoribosylformylglycinamidine cyclo-ligase: purM (LOH54_01265).
- 5-Carboxyamino-1-(5-phospho-D-ribosyl)imidazole <=> 1-(5-Phospho-D-ribosyl)-5-amino-4-imidazolecarboxylate (R07405, EC 5.4.99.18). Catalysed by 5-(carboxyamino)imidazole ribonucleotide mutase: purE (LOH54_02245).
- 1-(5-Phospho-D-ribosyl)-5-amino-4-imidazolecarboxylate <=> 1-(5'-Phosphoribosyl)-5-amino-4-(N-succinocarboxamide)-imidazole. ATP + 1-(5-Phospho-D-ribosyl)-5-amino-4-imidazolecarboxylate + L-Aspartate <=> ADP + Orthophosphate + 1-(5'-Phosphoribosyl)-5-amino-4-(N-succinocarboxamide)-imidazole (R04591, EC 6.3.2.6). Catalysed by phosphoribosylaminoimidazole-succinocarboxamide synthase: LOH54_08660.
- 1-(5'-Phosphoribosyl)-5-amino-4-(N-succinocarboxamide)-imidazole <=> 1-(5'-Phosphoribosyl)-5-amino-4-imidazolecarboxamide. 1-(5'-Phosphoribosyl)-5-amino-4-(N-succinocarboxamide)-imidazole <=> Fumarate + 1-(5'-Phosphoribosyl)-5-amino-4-imidazolecarboxamide (R04559, EC 4.3.2.2). Catalysed by adenylosuccinate lyase: purB (LOH54_12840).
- 1-(5'-Phosphoribosyl)-5-amino-4-imidazolecarboxamide <=> 1-(5'-Phosphoribosyl)-5-formamido-4-imidazolecarboxamide. 10-Formyltetrahydrofolate + 1-(5'-Phosphoribosyl)-5-amino-4-imidazolecarboxamide <=> Tetrahydrofolate + 1-(5'-Phosphoribosyl)-5-formamido-4-imidazolecarboxamide (R04560, EC 2.1.2.3). Catalysed by phosphoribosylaminoimidazolecarboxamide formyltransferase / IMP cyclohydrolase: purH.
- 5'-Phosphoribosylglycinamide <=> 5'-Phosphoribosyl-N-formylglycinamide. Formate + ATP + 5'-Phosphoribosylglycinamide <=> ADP + Orthophosphate + 5'-Phosphoribosyl-N-formylglycinamide (R06974, EC 6.3.1.21). Catalysed by phosphoribosylglycinamide formyltransferase 2: purT (LOH54_00565).
- 2-Octaprenyl-6-methoxy-1,4-benzoquinone <=> 2-Octaprenyl-3-methyl-6-methoxy-1,4-benzoquinone. 2-Octaprenyl-6-methoxy-1,4-benzoquinone + S-Adenosyl-L-methionine <=> 2-Octaprenyl-3-methyl-6-methoxy-1,4-benzoquinone + S-Adenosyl-L-homocysteine (R04990). Catalysed by demethylmenaquinone methyltransferase / 2-methoxy-6-polyprenyl-1,4-benzoquinol methylase: ubiE.
- UDP-glucose <=> D-Glucose 1-phosphate. UTP + D-Glucose 1-phosphate <=> Diphosphate + UDP-glucose (R00289, EC 2.7.7.9). Catalysed by UTP--glucose-1-phosphate uridylyltransferase: galU (LOH54_07965).

[Other genes on the map]
- plsX (LOH54_03315): (GenBank) phosphate acyltransferase PlsX [K03621; EC 2.3.1.274]
- aguB (LOH54_11455): (GenBank) N-carbamoylputrescine amidase [K12251; EC 3.5.1.53]

[Modules complete in this genome]
- Valine/isoleucine biosynthesis, pyruvate => valine / 2-oxobutanoate => isoleucine (M00019)
- Cysteine biosynthesis, serine => cysteine (M00021)
- Shikimate pathway, phosphoenolpyruvate + erythrose-4P => chorismate (M00022)
- Tryptophan biosynthesis, chorismate => tryptophan (M00023)
- Histidine biosynthesis, PRPP => histidine (M00026)
- Threonine biosynthesis, aspartate => homoserine => threonine (M00018)
- Heme biosynthesis, plants and bacteria, glutamate => heme (M00121)
- Leucine biosynthesis, 2-oxoisovalerate => 2-oxoisocaproate (M00432)
- Siroheme biosynthesis, glutamyl-tRNA => siroheme (M00846)
